39777.0 (lanl/friendlyNets): Propanoate metabolism
Organism: Veillonella atypica
4 reactions and 5 genes.
The model file names no subsystems; reactions are grouped by the subsystem or pathway that their identifiers have in BiGG, VMH, KEGG or MetaCyc, so a group may be only a fragment of its pathway.

reaction | equation | compartment | EC | gene rule | PMID
rxn04794_c0: propanoyl-CoA:formate C-propanoyltransferase | CoA + 2-Oxobutyrate <=> Propionyl-CoA + Formate | cytosol | 2.3.1.-, 2.3.1.54 | grcA3 [WP_005376651.1] or WP_156930896.1 | -
rxn00670_c0: propanoyl-CoA:phosphate propanoyltransferase | Phosphate + Propionyl-CoA <=> Propionyl phosphate + CoA | cytosol | 2.3.1.-, 2.3.1.222, 2.3.1.8 | pta [WP_005378201.1] | -
rxn01615_c0: Propane-1,2-diol:NAD+ oxidoreductase | 1,2-Propanediol + NAD <=> NADH + H+ + L-Lactaldehyde | cytosol | 1.1.1.77 | WP_156931827.1 | -
rxn01710_c0: Propane-1,3-diol:NAD+ 1-oxidoreductase | Propanal + NADH + H+ <=> Optal + NAD | cytosol | 1.1.1.1, 1.1.1.202 | WP_156931735.1 | -